Cardiolipin Biosynthesis CL(12:0/18:1(11Z)/18:1(11Z)/20:1(13Z)) (SMP0007103, PW007961)

Organism: Saccharomyces cerevisiae
Category: Metabolite Pathway / Metabolic

Reactions
1. Hydrogen Ion + Glycerone phosphate + NADPH => NADP + Glycerol 3-phosphate
2. (2E)-Hexadecenoyl-CoA + Glycerol 3-phosphate => Coenzyme A + 1-palmitoylglycerol 3-phosphate; catalysed by Glycerol-3-phosphate O-acyltransferase (GPT2, SCT1)
3. Palmityl-CoA + 1-palmitoylglycerol 3-phosphate => Coenzyme A + PA(12:0/18:1(11Z)); catalysed by oleoyl-CoA: lysophosphatidate acyltransferase (LOA1, ALE1, TGL4, SLC1, TGL5)
4. Transport: PA(12:0/18:1(11Z)) [Mitochondrial Outer Membrane] => PA(12:0/18:1(11Z)) [Inner Membrane]; transporter: Ups1/Mdm35p heterodimer (UPS1, MDM35)
5. Transport: PA(12:0/18:1(11Z)) [Endoplasmic Reticulum] => PA(12:0/18:1(11Z)) [Mitochondrial Outer Membrane]; transporter: ERMES COMPLEX (MMM1, MDM12, MDM10, MDM34)
6. PA(12:0/18:1(11Z)) + Cytidine triphosphate + Hydrogen Ion => CDP-DG(12:0/18:1(11Z)) + Pyrophosphate; catalysed by Phosphatidate cytidylyltransferase (CDS1, TAM41); EC 2.7.7.41
7. CDP-DG(12:0/18:1(11Z)) + Glycerol 3-phosphate => Cytidine monophosphate + Hydrogen Ion + PGP(12:0/18:1(11Z)); catalysed by CDP-diacylglycerol--glycerol-3-phosphate 3-phosphatidyltransferase (PGS1); EC 2.7.8.5
8. Water + PGP(12:0/18:1(11Z)) => PG(12:0/18:1(11Z)) + Phosphate; catalysed by Phosphatidylglycerophosphatase GEP4, mitochondrial (GEP4); EC 3.1.3.27
9. CDP-DG(18:1(11Z)/20:1(13Z)) + PG(12:0/18:1(11Z)) => Cytidine monophosphate + Hydrogen Ion + CL(12:0/18:1(11Z)/18:1(11Z)/20:1(13Z)); catalysed by Cardiolipin synthase (CMP-forming) (CRD1); EC 2.7.8.41
10. CL(12:0/18:1(11Z)/18:1(11Z)/20:1(13Z)) => CL(12:0/18:1(11Z)/18:1(11Z)/20:1(13Z)) (the change is not specified)
11. CL(12:0/18:1(11Z)/18:1(11Z)/20:1(13Z)) => 1-MLCL(0:0/16:0/16:0/16:0); catalysed by lipase Cldp1 (CENPK1137D_3078)
12. 1-MLCL(0:0/16:0/16:0/16:0) => 2-MLCL(16:0/16:0/16:0/0:0)
13. 2-MLCL(16:0/16:0/16:0/0:0) => 2-MLCL(16:0/16:0/16:0/0:0) (the change is not specified)
14. 2-MLCL(16:0/16:0/16:0/0:0) => CL(12:0/18:1(11Z)/18:1(11Z)/20:1(13Z)); catalysed by transacylase Taz1p (CENPK1137D_1833)

Proteins
Glycerol-3-phosphate O-acyltransferase 2 (GPT2, P36148); Glycerol-3-phosphate O-acyltransferase 1 (SCT1, P32784); acyl-CoA:lyso-phospholipid acyltransferase (ALE1, Q08548); Probable 1-acyl-sn-glycerol-3-phosphate acyltransferase (SLC1, P33333); Lipase 4 (TGL4, P36165); Lysophosphatidic acid:oleoyl-CoA acyltransferase 1 (LOA1, Q06508); Lipase 5 (TGL5, Q12043); CDP-diacylglycerol--glycerol-3-phosphate 3-phosphatidyltransferase (PGS1, P25578); Phosphatidate cytidylyltransferase, mitochondrial (TAM41, P53230); Phosphatidylglycerophosphatase GEP4, mitochondrial (GEP4, P38812); Protein UPS1, mitochondrial (UPS1, Q05776); Mitochondrial distribution and morphology protein 34 (MDM34, P53083); Phosphatidate cytidylyltransferase (CDS1, P38221); Mitochondrial distribution and morphology protein 35 (MDM35, O60200); Maintenance of mitochondrial morphology protein 1 (MMM1, P41800); Mitochondrial distribution and morphology protein 10 (MDM10, P18409); Mitochondrial distribution and morphology protein 12 (MDM12, Q92328); Cardiolipin synthase (CMP-forming) (CRD1, Q07560); lipase Cldp1 (CENPK1137D_3078, N1P9W4); transacylase Taz1p (CENPK1137D_1833, N1NWI7)

Metabolites
(2E)-Hexadecenoyl-CoA; 1-MLCL(0:0/16:0/16:0/16:0); 1-palmitoylglycerol 3-phosphate; 2-MLCL(16:0/16:0/16:0/0:0); CDP-DG(12:0/18:1(11Z)); CDP-DG(18:1(11Z)/20:1(13Z)); CL(12:0/18:1(11Z)/18:1(11Z)/20:1(13Z)); Coenzyme A; Cytidine monophosphate; Cytidine triphosphate; Glycerol 3-phosphate; Glycerone phosphate; Hydrogen Ion; NADP; NADPH; PA(12:0/18:1(11Z)); PG(12:0/18:1(11Z)); PGP(12:0/18:1(11Z)); Palmityl-CoA; Phosphate; Pyrophosphate; Water

Description
The biosynthesis of cardiolipin (CL) begins in the endoplasmic reticulum. Glycerone phosphate interacts with an NADPH resulting in the release of NADP and glycerol 3-phosphate. Glycerol 3-phosphate reacts with glycerol-3-phosphate O-acyltransferase resulting in the release of 1-acyl-sn-glycerol 3-phosphate (lysophosphatidic acid or LysoPA). The resulting compound reacts with an acyl-CoA via lysophosphatidate acyltransferase, resulting in the release of a phosphatidic acid (PA or 1,2-diacyl-sn-glycerol 3-phosphate). Phosphatidic acid is transported to the mitochondrial outer membrane. Once in, it gets transported into the mitochondrial inner membrane. The phosphatidic acid reacts with cytidine triphosphate through a phosphatidate cytidyltransferase resulting in the release of a CDP-diacylglycerol (CDP-DG). The resulting compound reacts with a glycerol 3-phosphate through a CDP-diacylglycerol-glycerol-3-phosphate 3-phosphatidyltransferase resulting in the release of cytidine monophosphate and phosphatidylglycerophosphate (PGP). PGP reacts with phosphatidylglycerophosphatase GEP4 resulting in the release of phosphatidylglycerol (PG). PG reacts with a CDP-DG through a cardiolipin synthase resulting in the release of CL and cytidine monophosphate. Cardiolipin remodelling begins with the removal of an acyl chain to form 1-monolysocardiolipin (1-MLCL) via the lipase Cld1p. This is followed by the enzyme Taz1p transferring an acyl chain from a phospholipid (e.g. phosphatidylcholine) to reform cardiolipin.

References
PMID 8196651, PMID 7961476, PMID 15210723, PMID 7476212, PMID 8789261, PMID 9169874, PMID 11544256, PMID 8196765, PMID 24374639, PMID 7608137, PMID 1332308, PMID 8972579, PMID 8203164